NL_bin_26_pep (JianfengLiu1/Biohydrogen_GEMs_iMeta): Metabolite Repair
Organism: an organism or community that the file does not name
6 reactions and 1 gene.
The model file names no subsystems; reactions are grouped by the subsystem or pathway that their identifiers have in BiGG, VMH, KEGG or MetaCyc, so a group may be only a fragment of its pathway.

reaction | equation | compartment | EC | gene rule | PMID
NADHHR: NADH hydratase | H2O + NADH -> (R)-NADHX | cytosol | - | none (spontaneous) | -
NADHXE: NADHX epimerase | Adenosine 5'-(3-{5-[(2S)-5-carbamoyl-2-hydroxy-3,4-dihydropyridin-1-yl]-5-deoxy-?-D-ribofuranosyl} dihydrogen diphosphate) <-> (R)-NADHX | cytosol | - | NL_bin_26_GM001381 | -
NADHXD: NADHX dehydratase | ADP + Adenosine 5'-(3-{5-[(2S)-5-carbamoyl-2-hydroxy-3,4-dihydropyridin-1-yl]-5-deoxy-?-D-ribofuranosyl} dihydrogen diphosphate) -> AMP + H+ + NADH + Phosphate | cytosol | - | NL_bin_26_GM001381 | -
NADPHHR: NADPH hydratase | H2O + NADPH -> (R)-NADPHX | cytosol | - | none (spontaneous) | -
NADPHXE: NADPHX epimerase | (R)-NADPHX <-> (S)-NADPHX | cytosol | - | NL_bin_26_GM001381 | -
NADPHXD: NADPHX dehydratase | ADP + (S)-NADPHX -> AMP + H+ + NADPH + Phosphate | cytosol | - | NL_bin_26_GM001381 | -